Pathway: Monobactam biosynthesis - Xanthomonas sp. CPBF 426
KEGG pathway xaz00261
Organism: Xanthomonas sp. CPBF 426 (Prokaryotes > Bacteria > other Gammaproteobacteria > Xanthomonas)
The steps and any description are KEGG's general ones. This genome's genes are matched to them by orthology.
Only part of this genome's gene assignments is listed here.
Class: Metabolism > Biosynthesis of other secondary metabolites

Monobactams are beta-lactam antibiotics containing a monocyclic beta-lactam nucleus, which is structurally different from penicillin and cephalosporin core structures with another fused ring. This diagram shows biosynthesis of nocardicin A, a naturally occurring monobactam, via the pentapeptide formed by condensation of L-4-hydroxyphenylglycine (L-pHPG), L-arginine and L-serine. Other naturally occurring monobactams are also shown but the biosynthetic pathway is not yet fully characterized. Sulfazecin and other 3-aminomonobactamic acid derivatives are derived from serine or threonine, and tabtoxinine-beta-lactam is a phytotoxin. Aztreonam, a synthetic monobactam originally isolated as SQ 26,180 from Chromobacterium violaceum, is the first clinically used monobactam.

Reactions
- L-Aspartate => 4-Phospho-L-aspartate. ATP + L-Aspartate <=> ADP + 4-Phospho-L-aspartate (R00480, EC 2.7.2.4). Catalysed by bifunctional aspartokinase / homoserine dehydrogenase 1: thrA (XSP_001877).
- Sulfate => Adenylyl sulfate. ATP + Sulfate <=> Diphosphate + Adenylyl sulfate (R00529, EC 2.7.7.4). Catalysed by bifunctional enzyme CysN/CysC: cysN (XSP_003055); sulfate adenylyltransferase subunit 2: cysD (XSP_003056).

Other genes on the map
- XSP_002561: aspartate-semialdehyde dehydrogenase [K00133; EC 1.2.1.11]
